One subsystem of Genome-scale metabolic model for hepatocytes, iHepatocytes2322 (RyanYip-Kat/scCompass), a genome-scale metabolic model of an organism or community that the file does not name: 1547 reactions (part 2 of 6).

184. HMR_6235
   GSH [cytosol] + HCO3- [cytosol] + prostaglandin F1alpha [compartment s] ⇌ GSH [compartment s] + HCO3- [compartment s] + prostaglandin F1alpha [cytosol]

185. HMR_6236
   GSH [cytosol] + HCO3- [cytosol] + prostaglandin F2alpha [compartment s] ⇌ GSH [compartment s] + HCO3- [compartment s] + prostaglandin F2alpha [cytosol]

186. HMR_6237
   GSH [cytosol] + HCO3- [cytosol] + prostaglandin F2beta [compartment s] ⇌ GSH [compartment s] + HCO3- [compartment s] + prostaglandin F2beta [cytosol]

187. HMR_6238
   GSH [cytosol] + HCO3- [cytosol] + prostaglandin G2 [compartment s] ⇌ GSH [compartment s] + HCO3- [compartment s] + prostaglandin G2 [cytosol]

188. HMR_6239
   GSH [cytosol] + HCO3- [cytosol] + prostaglandin H2 [compartment s] ⇌ GSH [compartment s] + HCO3- [compartment s] + prostaglandin H2 [cytosol]

189. HMR_6240
   GSH [cytosol] + HCO3- [cytosol] + prostaglandin I2 [compartment s] ⇌ GSH [compartment s] + HCO3- [compartment s] + prostaglandin I2 [cytosol]

190. HMR_6140
   HCO3- [cytosol] + LTD4 [compartment s] + S-glutathionyl-2-4-dinitrobenzene [cytosol] ⇌ HCO3- [compartment s] + LTD4 [cytosol] + S-glutathionyl-2-4-dinitrobenzene [compartment s]

191. HMR_6141
   HCO3- [cytosol] + LTD4 [compartment s] + S-glutathionyl-ethacrynic acid [cytosol] ⇌ HCO3- [compartment s] + LTD4 [cytosol] + S-glutathionyl-ethacrynic acid [compartment s]

192. HMR_6148
   glutathionyl-leukotriene C4 [cytosol] + HCO3- [cytosol] + leukotriene A4 [compartment s] ⇌ glutathionyl-leukotriene C4 [compartment s] + HCO3- [compartment s] + leukotriene A4 [cytosol]

193. HMR_6151
   glutathionyl-leukotriene C4 [cytosol] + HCO3- [cytosol] + leukotriene B4 [compartment s] ⇌ glutathionyl-leukotriene C4 [compartment s] + HCO3- [compartment s] + leukotriene B4 [cytosol]

194. HMR_6154
   glutathionyl-leukotriene C4 [cytosol] + HCO3- [cytosol] + leukotriene E4 [compartment s] ⇌ glutathionyl-leukotriene C4 [compartment s] + HCO3- [compartment s] + leukotriene E4 [cytosol]

195. HMR_6157
   glutathionyl-leukotriene C4 [cytosol] + HCO3- [cytosol] + leukotriene F4 [compartment s] ⇌ glutathionyl-leukotriene C4 [compartment s] + HCO3- [compartment s] + leukotriene F4 [cytosol]

196. HMR_6163
   glutathionyl-leukotriene C4 [cytosol] + HCO3- [cytosol] + prostaglandin A1 [compartment s] ⇌ glutathionyl-leukotriene C4 [compartment s] + HCO3- [compartment s] + prostaglandin A1 [cytosol]

197. HMR_6166
   glutathionyl-leukotriene C4 [cytosol] + HCO3- [cytosol] + prostaglandin A2 [compartment s] ⇌ glutathionyl-leukotriene C4 [compartment s] + HCO3- [compartment s] + prostaglandin A2 [cytosol]

198. HMR_6169
   glutathionyl-leukotriene C4 [cytosol] + HCO3- [cytosol] + prostaglandin B1 [compartment s] ⇌ glutathionyl-leukotriene C4 [compartment s] + HCO3- [compartment s] + prostaglandin B1 [cytosol]

199. HMR_6172
   glutathionyl-leukotriene C4 [cytosol] + HCO3- [cytosol] + prostaglandin B2 [compartment s] ⇌ glutathionyl-leukotriene C4 [compartment s] + HCO3- [compartment s] + prostaglandin B2 [cytosol]

200. HMR_6175
   glutathionyl-leukotriene C4 [cytosol] + HCO3- [cytosol] + prostaglandin C1 [compartment s] ⇌ glutathionyl-leukotriene C4 [compartment s] + HCO3- [compartment s] + prostaglandin C1 [cytosol]

201. HMR_6178
   glutathionyl-leukotriene C4 [cytosol] + HCO3- [cytosol] + prostaglandin C2 [compartment s] ⇌ glutathionyl-leukotriene C4 [compartment s] + HCO3- [compartment s] + prostaglandin C2 [cytosol]

202. HMR_6181
   glutathionyl-leukotriene C4 [cytosol] + HCO3- [cytosol] + prostaglandin D1 [compartment s] ⇌ glutathionyl-leukotriene C4 [compartment s] + HCO3- [compartment s] + prostaglandin D1 [cytosol]

203. HMR_6184
   glutathionyl-leukotriene C4 [cytosol] + HCO3- [cytosol] + prostaglandin D2 [compartment s] ⇌ glutathionyl-leukotriene C4 [compartment s] + HCO3- [compartment s] + prostaglandin D2 [cytosol]

204. HMR_6187
   glutathionyl-leukotriene C4 [cytosol] + HCO3- [cytosol] + prostaglandin D3 [compartment s] ⇌ glutathionyl-leukotriene C4 [compartment s] + HCO3- [compartment s] + prostaglandin D3 [cytosol]

205. HMR_6190
   glutathionyl-leukotriene C4 [cytosol] + HCO3- [cytosol] + prostaglandin E1 [compartment s] ⇌ glutathionyl-leukotriene C4 [compartment s] + HCO3- [compartment s] + prostaglandin E1 [cytosol]

206. HMR_6193
   glutathionyl-leukotriene C4 [cytosol] + HCO3- [cytosol] + prostaglandin E3 [compartment s] ⇌ glutathionyl-leukotriene C4 [compartment s] + HCO3- [compartment s] + prostaglandin E3 [cytosol]

207. HMR_6196
   glutathionyl-leukotriene C4 [cytosol] + HCO3- [cytosol] + prostaglandin F1alpha [compartment s] ⇌ glutathionyl-leukotriene C4 [compartment s] + HCO3- [compartment s] + prostaglandin F1alpha [cytosol]

208. HMR_6199
   glutathionyl-leukotriene C4 [cytosol] + HCO3- [cytosol] + prostaglandin F2alpha [compartment s] ⇌ glutathionyl-leukotriene C4 [compartment s] + HCO3- [compartment s] + prostaglandin F2alpha [cytosol]

209. HMR_6202
   glutathionyl-leukotriene C4 [cytosol] + HCO3- [cytosol] + prostaglandin F2beta [compartment s] ⇌ glutathionyl-leukotriene C4 [compartment s] + HCO3- [compartment s] + prostaglandin F2beta [cytosol]

210. HMR_6205
   glutathionyl-leukotriene C4 [cytosol] + HCO3- [cytosol] + prostaglandin G2 [compartment s] ⇌ glutathionyl-leukotriene C4 [compartment s] + HCO3- [compartment s] + prostaglandin G2 [cytosol]

211. HMR_6208
   glutathionyl-leukotriene C4 [cytosol] + HCO3- [cytosol] + prostaglandin H2 [compartment s] ⇌ glutathionyl-leukotriene C4 [compartment s] + HCO3- [compartment s] + prostaglandin H2 [cytosol]

212. HMR_6211
   glutathionyl-leukotriene C4 [cytosol] + HCO3- [cytosol] + prostaglandin I2 [compartment s] ⇌ glutathionyl-leukotriene C4 [compartment s] + HCO3- [compartment s] + prostaglandin I2 [cytosol]

213. HMR_6149
   HCO3- [cytosol] + leukotriene A4 [compartment s] + S-glutathionyl-2-4-dinitrobenzene [cytosol] ⇌ HCO3- [compartment s] + leukotriene A4 [cytosol] + S-glutathionyl-2-4-dinitrobenzene [compartment s]

214. HMR_6150
   HCO3- [cytosol] + leukotriene A4 [compartment s] + S-glutathionyl-ethacrynic acid [cytosol] ⇌ HCO3- [compartment s] + leukotriene A4 [cytosol] + S-glutathionyl-ethacrynic acid [compartment s]

215. HMR_6152
   HCO3- [cytosol] + leukotriene B4 [compartment s] + S-glutathionyl-2-4-dinitrobenzene [cytosol] ⇌ HCO3- [compartment s] + leukotriene B4 [cytosol] + S-glutathionyl-2-4-dinitrobenzene [compartment s]

216. HMR_6153
   HCO3- [cytosol] + leukotriene B4 [compartment s] + S-glutathionyl-ethacrynic acid [cytosol] ⇌ HCO3- [compartment s] + leukotriene B4 [cytosol] + S-glutathionyl-ethacrynic acid [compartment s]

217. HMR_6155
   HCO3- [cytosol] + leukotriene E4 [compartment s] + S-glutathionyl-2-4-dinitrobenzene [cytosol] ⇌ HCO3- [compartment s] + leukotriene E4 [cytosol] + S-glutathionyl-2-4-dinitrobenzene [compartment s]

218. HMR_6156
   HCO3- [cytosol] + leukotriene E4 [compartment s] + S-glutathionyl-ethacrynic acid [cytosol] ⇌ HCO3- [compartment s] + leukotriene E4 [cytosol] + S-glutathionyl-ethacrynic acid [compartment s]

219. HMR_6158
   HCO3- [cytosol] + leukotriene F4 [compartment s] + S-glutathionyl-2-4-dinitrobenzene [cytosol] ⇌ HCO3- [compartment s] + leukotriene F4 [cytosol] + S-glutathionyl-2-4-dinitrobenzene [compartment s]

220. HMR_6159
   HCO3- [cytosol] + leukotriene F4 [compartment s] + S-glutathionyl-ethacrynic acid [cytosol] ⇌ HCO3- [compartment s] + leukotriene F4 [cytosol] + S-glutathionyl-ethacrynic acid [compartment s]

221. HMR_6164
   HCO3- [cytosol] + prostaglandin A1 [compartment s] + S-glutathionyl-2-4-dinitrobenzene [cytosol] ⇌ HCO3- [compartment s] + prostaglandin A1 [cytosol] + S-glutathionyl-2-4-dinitrobenzene [compartment s]

222. HMR_6165
   HCO3- [cytosol] + prostaglandin A1 [compartment s] + S-glutathionyl-ethacrynic acid [cytosol] ⇌ HCO3- [compartment s] + prostaglandin A1 [cytosol] + S-glutathionyl-ethacrynic acid [compartment s]

223. HMR_6167
   HCO3- [cytosol] + prostaglandin A2 [compartment s] + S-glutathionyl-2-4-dinitrobenzene [cytosol] ⇌ HCO3- [compartment s] + prostaglandin A2 [cytosol] + S-glutathionyl-2-4-dinitrobenzene [compartment s]

224. HMR_6168
   HCO3- [cytosol] + prostaglandin A2 [compartment s] + S-glutathionyl-ethacrynic acid [cytosol] ⇌ HCO3- [compartment s] + prostaglandin A2 [cytosol] + S-glutathionyl-ethacrynic acid [compartment s]

225. HMR_6170
   HCO3- [cytosol] + prostaglandin B1 [compartment s] + S-glutathionyl-2-4-dinitrobenzene [cytosol] ⇌ HCO3- [compartment s] + prostaglandin B1 [cytosol] + S-glutathionyl-2-4-dinitrobenzene [compartment s]

226. HMR_6171
   HCO3- [cytosol] + prostaglandin B1 [compartment s] + S-glutathionyl-ethacrynic acid [cytosol] ⇌ HCO3- [compartment s] + prostaglandin B1 [cytosol] + S-glutathionyl-ethacrynic acid [compartment s]

227. HMR_6173
   HCO3- [cytosol] + prostaglandin B2 [compartment s] + S-glutathionyl-2-4-dinitrobenzene [cytosol] ⇌ HCO3- [compartment s] + prostaglandin B2 [cytosol] + S-glutathionyl-2-4-dinitrobenzene [compartment s]

228. HMR_6174
   HCO3- [cytosol] + prostaglandin B2 [compartment s] + S-glutathionyl-ethacrynic acid [cytosol] ⇌ HCO3- [compartment s] + prostaglandin B2 [cytosol] + S-glutathionyl-ethacrynic acid [compartment s]

229. HMR_6176
   HCO3- [cytosol] + prostaglandin C1 [compartment s] + S-glutathionyl-2-4-dinitrobenzene [cytosol] ⇌ HCO3- [compartment s] + prostaglandin C1 [cytosol] + S-glutathionyl-2-4-dinitrobenzene [compartment s]

230. HMR_6177
   HCO3- [cytosol] + prostaglandin C1 [compartment s] + S-glutathionyl-ethacrynic acid [cytosol] ⇌ HCO3- [compartment s] + prostaglandin C1 [cytosol] + S-glutathionyl-ethacrynic acid [compartment s]

231. HMR_6179
   HCO3- [cytosol] + prostaglandin C2 [compartment s] + S-glutathionyl-2-4-dinitrobenzene [cytosol] ⇌ HCO3- [compartment s] + prostaglandin C2 [cytosol] + S-glutathionyl-2-4-dinitrobenzene [compartment s]

232. HMR_6180
   HCO3- [cytosol] + prostaglandin C2 [compartment s] + S-glutathionyl-ethacrynic acid [cytosol] ⇌ HCO3- [compartment s] + prostaglandin C2 [cytosol] + S-glutathionyl-ethacrynic acid [compartment s]

233. HMR_6182
   HCO3- [cytosol] + prostaglandin D1 [compartment s] + S-glutathionyl-2-4-dinitrobenzene [cytosol] ⇌ HCO3- [compartment s] + prostaglandin D1 [cytosol] + S-glutathionyl-2-4-dinitrobenzene [compartment s]

234. HMR_6183
   HCO3- [cytosol] + prostaglandin D1 [compartment s] + S-glutathionyl-ethacrynic acid [cytosol] ⇌ HCO3- [compartment s] + prostaglandin D1 [cytosol] + S-glutathionyl-ethacrynic acid [compartment s]

235. HMR_6185
   HCO3- [cytosol] + prostaglandin D2 [compartment s] + S-glutathionyl-2-4-dinitrobenzene [cytosol] ⇌ HCO3- [compartment s] + prostaglandin D2 [cytosol] + S-glutathionyl-2-4-dinitrobenzene [compartment s]

236. HMR_6186
   HCO3- [cytosol] + prostaglandin D2 [compartment s] + S-glutathionyl-ethacrynic acid [cytosol] ⇌ HCO3- [compartment s] + prostaglandin D2 [cytosol] + S-glutathionyl-ethacrynic acid [compartment s]

237. HMR_6188
   HCO3- [cytosol] + prostaglandin D3 [compartment s] + S-glutathionyl-2-4-dinitrobenzene [cytosol] ⇌ HCO3- [compartment s] + prostaglandin D3 [cytosol] + S-glutathionyl-2-4-dinitrobenzene [compartment s]

238. HMR_6189
   HCO3- [cytosol] + prostaglandin D3 [compartment s] + S-glutathionyl-ethacrynic acid [cytosol] ⇌ HCO3- [compartment s] + prostaglandin D3 [cytosol] + S-glutathionyl-ethacrynic acid [compartment s]

239. HMR_6191
   HCO3- [cytosol] + prostaglandin E1 [compartment s] + S-glutathionyl-2-4-dinitrobenzene [cytosol] ⇌ HCO3- [compartment s] + prostaglandin E1 [cytosol] + S-glutathionyl-2-4-dinitrobenzene [compartment s]

240. HMR_6192
   HCO3- [cytosol] + prostaglandin E1 [compartment s] + S-glutathionyl-ethacrynic acid [cytosol] ⇌ HCO3- [compartment s] + prostaglandin E1 [cytosol] + S-glutathionyl-ethacrynic acid [compartment s]

241. HMR_6194
   HCO3- [cytosol] + prostaglandin E3 [compartment s] + S-glutathionyl-2-4-dinitrobenzene [cytosol] ⇌ HCO3- [compartment s] + prostaglandin E3 [cytosol] + S-glutathionyl-2-4-dinitrobenzene [compartment s]

242. HMR_6195
   HCO3- [cytosol] + prostaglandin E3 [compartment s] + S-glutathionyl-ethacrynic acid [cytosol] ⇌ HCO3- [compartment s] + prostaglandin E3 [cytosol] + S-glutathionyl-ethacrynic acid [compartment s]

243. HMR_6197
   HCO3- [cytosol] + prostaglandin F1alpha [compartment s] + S-glutathionyl-2-4-dinitrobenzene [cytosol] ⇌ HCO3- [compartment s] + prostaglandin F1alpha [cytosol] + S-glutathionyl-2-4-dinitrobenzene [compartment s]

244. HMR_6198
   HCO3- [cytosol] + prostaglandin F1alpha [compartment s] + S-glutathionyl-ethacrynic acid [cytosol] ⇌ HCO3- [compartment s] + prostaglandin F1alpha [cytosol] + S-glutathionyl-ethacrynic acid [compartment s]

245. HMR_6200
   HCO3- [cytosol] + prostaglandin F2alpha [compartment s] + S-glutathionyl-2-4-dinitrobenzene [cytosol] ⇌ HCO3- [compartment s] + prostaglandin F2alpha [cytosol] + S-glutathionyl-2-4-dinitrobenzene [compartment s]

246. HMR_6201
   HCO3- [cytosol] + prostaglandin F2alpha [compartment s] + S-glutathionyl-ethacrynic acid [cytosol] ⇌ HCO3- [compartment s] + prostaglandin F2alpha [cytosol] + S-glutathionyl-ethacrynic acid [compartment s]

247. HMR_6203
   HCO3- [cytosol] + prostaglandin F2beta [compartment s] + S-glutathionyl-2-4-dinitrobenzene [cytosol] ⇌ HCO3- [compartment s] + prostaglandin F2beta [cytosol] + S-glutathionyl-2-4-dinitrobenzene [compartment s]

248. HMR_6204
   HCO3- [cytosol] + prostaglandin F2beta [compartment s] + S-glutathionyl-ethacrynic acid [cytosol] ⇌ HCO3- [compartment s] + prostaglandin F2beta [cytosol] + S-glutathionyl-ethacrynic acid [compartment s]

249. HMR_6206
   HCO3- [cytosol] + prostaglandin G2 [compartment s] + S-glutathionyl-2-4-dinitrobenzene [cytosol] ⇌ HCO3- [compartment s] + prostaglandin G2 [cytosol] + S-glutathionyl-2-4-dinitrobenzene [compartment s]

250. HMR_6207
   HCO3- [cytosol] + prostaglandin G2 [compartment s] + S-glutathionyl-ethacrynic acid [cytosol] ⇌ HCO3- [compartment s] + prostaglandin G2 [cytosol] + S-glutathionyl-ethacrynic acid [compartment s]

251. HMR_6209
   HCO3- [cytosol] + prostaglandin H2 [compartment s] + S-glutathionyl-2-4-dinitrobenzene [cytosol] ⇌ HCO3- [compartment s] + prostaglandin H2 [cytosol] + S-glutathionyl-2-4-dinitrobenzene [compartment s]

252. HMR_6210
   HCO3- [cytosol] + prostaglandin H2 [compartment s] + S-glutathionyl-ethacrynic acid [cytosol] ⇌ HCO3- [compartment s] + prostaglandin H2 [cytosol] + S-glutathionyl-ethacrynic acid [compartment s]

253. HMR_6212
   HCO3- [cytosol] + prostaglandin I2 [compartment s] + S-glutathionyl-2-4-dinitrobenzene [cytosol] ⇌ HCO3- [compartment s] + prostaglandin I2 [cytosol] + S-glutathionyl-2-4-dinitrobenzene [compartment s]

254. HMR_6213
   HCO3- [cytosol] + prostaglandin I2 [compartment s] + S-glutathionyl-ethacrynic acid [cytosol] ⇌ HCO3- [compartment s] + prostaglandin I2 [cytosol] + S-glutathionyl-ethacrynic acid [compartment s]

255. HMR_6274
   prostaglandin I2 [cytosol] ⇌ prostaglandin I2 [compartment s]

256. HMR_8937
   HCO3- [cytosol] + prostaglandin I2 [compartment s] → HCO3- [compartment s] + prostaglandin I2 [cytosol]

257. HMR_6273
   prostaglandin H2 [cytosol] ⇌ prostaglandin H2 [compartment s]

258. HMR_8936
   HCO3- [cytosol] + prostaglandin H2 [compartment s] → HCO3- [compartment s] + prostaglandin H2 [cytosol]

259. HMR_6272
   prostaglandin G2 [cytosol] ⇌ prostaglandin G2 [compartment s]

260. HMR_6271
   prostaglandin F2beta [cytosol] ⇌ prostaglandin F2beta [compartment s]

261. HMR_6270
   prostaglandin F1alpha [cytosol] ⇌ prostaglandin F1alpha [compartment s]

262. HMR_6269
   prostaglandin E3 [cytosol] ⇌ prostaglandin E3 [compartment s]

263. HMR_8934
   ATP [cytosol] + H2O [cytosol] + prostaglandin E1 [cytosol] → ADP [cytosol] + Pi [cytosol] + prostaglandin E1 [compartment s]

264. HMR_6268
   prostaglandin E1 [compartment s] → prostaglandin E1 [cytosol]

265. HMR_8933
   HCO3- [cytosol] + prostaglandin E1 [compartment s] → HCO3- [compartment s] + prostaglandin E1 [cytosol]

266. HMR_6267
   prostaglandin D3 [cytosol] ⇌ prostaglandin D3 [compartment s]

267. HMR_6265
   prostaglandin D1 [cytosol] ⇌ prostaglandin D1 [compartment s]

268. HMR_6264
   prostaglandin C2 [cytosol] ⇌ prostaglandin C2 [compartment s]

269. HMR_6263
   prostaglandin C1 [cytosol] ⇌ prostaglandin C1 [compartment s]

270. HMR_6262
   prostaglandin B2 [cytosol] ⇌ prostaglandin B2 [compartment s]

271. HMR_6261
   prostaglandin B1 [cytosol] ⇌ prostaglandin B1 [compartment s]

272. HMR_6260
   prostaglandin A2 [cytosol] ⇌ prostaglandin A2 [compartment s]

273. HMR_6259
   prostaglandin A1 [cytosol] ⇌ prostaglandin A1 [compartment s]

274. HMR_6256
   leukotriene F4 [cytosol] ⇌ leukotriene F4 [compartment s]

275. HMR_1086
   leukotriene E4 [cytosol] ⇌ leukotriene E4 [compartment s]

276. HMR_6255
   leukotriene B4 [cytosol] ⇌ leukotriene B4 [compartment s]

277. HMR_6254
   leukotriene A4 [cytosol] ⇌ leukotriene A4 [compartment s]

278. HMR_1914
   HCO3- [cytosol] + sulfate [compartment s] → HCO3- [compartment s] + sulfate [cytosol]

279. HMR_1913
   2 ATP [cytosol] + 2 H2O [cytosol] + sulfate [cytosol] → 2 ADP [cytosol] + 2 Pi [cytosol] + sulfate [compartment s]

280. HMR_4946
   2 HCO3- [cytosol] + sulfate [compartment s] → 2 HCO3- [compartment s] + sulfate [cytosol]

281. HMR_6530
   chloride [compartment s] + 2 sulfate [cytosol] → chloride [cytosol] + 2 sulfate [compartment s]

282. HMR_5990
   chloride [cytosol] + K+ [cytosol] → chloride [compartment s] + K+ [compartment s]

283. HMR_4956
   2 chloride [compartment s] + K+ [compartment s] + Na+ [compartment s] → 2 chloride [cytosol] + K+ [cytosol] + Na+ [cytosol]

284. HMR_5454
   chloride [compartment s] + 2 Na+ [compartment s] + taurine [compartment s] → chloride [cytosol] + 2 Na+ [cytosol] + taurine [cytosol]

285. HMR_5455
   chloride [compartment s] + glycine [compartment s] + 2 Na+ [compartment s] → chloride [cytosol] + glycine [cytosol] + 2 Na+ [cytosol]

286. HMR_5458
   alanine [cytosol] + glycine [compartment s] ⇌ alanine [compartment s] + glycine [cytosol]

287. HMR_5077
   alanine [compartment s] → alanine [cytosol]

288. HMR_5473
   alanine [cytosol] + glutamine [compartment s] ⇌ alanine [compartment s] + glutamine [cytosol]

289. HMR_5305
   alanine [compartment s] + Na+ [compartment s] → alanine [cytosol] + Na+ [cytosol]

290. HMR_5474
   alanine [cytosol] + serine [compartment s] ⇌ alanine [compartment s] + serine [cytosol]

291. HMR_5307
   alanine [compartment s] + H+ [cytosol] + 2 Na+ [compartment s] → alanine [cytosol] + H+ [compartment s] + 2 Na+ [cytosol]

292. HMR_5475
   alanine [cytosol] + methionine [compartment s] ⇌ alanine [compartment s] + methionine [cytosol]

293. HMR_5476
   alanine [cytosol] + tryptophan [compartment s] ⇌ alanine [compartment s] + tryptophan [cytosol]

294. HMR_5477
   alanine [cytosol] + phenylalanine [compartment s] ⇌ alanine [compartment s] + phenylalanine [cytosol]

295. HMR_5478
   alanine [cytosol] + tyrosine [compartment s] ⇌ alanine [compartment s] + tyrosine [cytosol]

296. HMR_5479
   alanine [cytosol] + cysteine [compartment s] ⇌ alanine [compartment s] + cysteine [cytosol]

297. HMR_5480
   alanine [cytosol] + leucine [compartment s] ⇌ alanine [compartment s] + leucine [cytosol]

298. HMR_5481
   alanine [cytosol] + proline [compartment s] ⇌ alanine [compartment s] + proline [cytosol]

299. HMR_5482
   alanine [cytosol] + asparagine [compartment s] ⇌ alanine [compartment s] + asparagine [cytosol]

300. HMR_5483
   alanine [cytosol] + valine [compartment s] ⇌ alanine [compartment s] + valine [cytosol]

301. HMR_5484
   alanine [cytosol] + threonine [compartment s] ⇌ alanine [compartment s] + threonine [cytosol]

302. HMR_5485
   alanine [cytosol] + homoserine [compartment s] ⇌ alanine [compartment s] + homoserine [cytosol]

303. HMR_5486
   alanine [cytosol] + isoleucine [compartment s] ⇌ alanine [compartment s] + isoleucine [cytosol]

304. HMR_5602
   alanine [compartment s] + glycine [cytosol] + Na+ [compartment s] → alanine [cytosol] + glycine [compartment s] + Na+ [cytosol]

305. HMR_5587
   alanine [cytosol] + glycine [compartment s] + Na+ [compartment s] → alanine [compartment s] + glycine [cytosol] + Na+ [cytosol]

306. HMR_5603
   alanine [compartment s] + glutamine [cytosol] + Na+ [compartment s] → alanine [cytosol] + glutamine [compartment s] + Na+ [cytosol]

307. HMR_5618
   alanine [cytosol] + glutamine [compartment s] + Na+ [compartment s] → alanine [compartment s] + glutamine [cytosol] + Na+ [cytosol]

308. HMR_5604
   alanine [compartment s] + Na+ [compartment s] + serine [cytosol] → alanine [cytosol] + Na+ [cytosol] + serine [compartment s]

309. HMR_5633
   alanine [cytosol] + Na+ [compartment s] + serine [compartment s] → alanine [compartment s] + Na+ [cytosol] + serine [cytosol]

310. HMR_5605
   alanine [compartment s] + methionine [cytosol] + Na+ [compartment s] → alanine [cytosol] + methionine [compartment s] + Na+ [cytosol]

311. HMR_5648
   alanine [cytosol] + methionine [compartment s] + Na+ [compartment s] → alanine [compartment s] + methionine [cytosol] + Na+ [cytosol]

312. HMR_5606
   alanine [compartment s] + Na+ [compartment s] + tryptophan [cytosol] → alanine [cytosol] + Na+ [cytosol] + tryptophan [compartment s]

313. HMR_5663
   alanine [cytosol] + Na+ [compartment s] + tryptophan [compartment s] → alanine [compartment s] + Na+ [cytosol] + tryptophan [cytosol]

314. HMR_5607
   alanine [compartment s] + Na+ [compartment s] + phenylalanine [cytosol] → alanine [cytosol] + Na+ [cytosol] + phenylalanine [compartment s]

315. HMR_5678
   alanine [cytosol] + Na+ [compartment s] + phenylalanine [compartment s] → alanine [compartment s] + Na+ [cytosol] + phenylalanine [cytosol]

316. HMR_5608
   alanine [compartment s] + Na+ [compartment s] + tyrosine [cytosol] → alanine [cytosol] + Na+ [cytosol] + tyrosine [compartment s]

317. HMR_5693
   alanine [cytosol] + Na+ [compartment s] + tyrosine [compartment s] → alanine [compartment s] + Na+ [cytosol] + tyrosine [cytosol]

318. HMR_5609
   alanine [compartment s] + cysteine [cytosol] + Na+ [compartment s] → alanine [cytosol] + cysteine [compartment s] + Na+ [cytosol]

319. HMR_5708
   alanine [cytosol] + cysteine [compartment s] + Na+ [compartment s] → alanine [compartment s] + cysteine [cytosol] + Na+ [cytosol]

320. HMR_5610
   alanine [compartment s] + leucine [cytosol] + Na+ [compartment s] → alanine [cytosol] + leucine [compartment s] + Na+ [cytosol]

321. HMR_5723
   alanine [cytosol] + leucine [compartment s] + Na+ [compartment s] → alanine [compartment s] + leucine [cytosol] + Na+ [cytosol]

322. HMR_5611
   alanine [compartment s] + Na+ [compartment s] + proline [cytosol] → alanine [cytosol] + Na+ [cytosol] + proline [compartment s]

323. HMR_5738
   alanine [cytosol] + Na+ [compartment s] + proline [compartment s] → alanine [compartment s] + Na+ [cytosol] + proline [cytosol]

324. HMR_5612
   alanine [compartment s] + asparagine [cytosol] + Na+ [compartment s] → alanine [cytosol] + asparagine [compartment s] + Na+ [cytosol]

325. HMR_5753
   alanine [cytosol] + asparagine [compartment s] + Na+ [compartment s] → alanine [compartment s] + asparagine [cytosol] + Na+ [cytosol]

326. HMR_5613
   alanine [compartment s] + Na+ [compartment s] + valine [cytosol] → alanine [cytosol] + Na+ [cytosol] + valine [compartment s]

327. HMR_5768
   alanine [cytosol] + Na+ [compartment s] + valine [compartment s] → alanine [compartment s] + Na+ [cytosol] + valine [cytosol]

328. HMR_5614
   alanine [compartment s] + Na+ [compartment s] + threonine [cytosol] → alanine [cytosol] + Na+ [cytosol] + threonine [compartment s]

329. HMR_5783
   alanine [cytosol] + Na+ [compartment s] + threonine [compartment s] → alanine [compartment s] + Na+ [cytosol] + threonine [cytosol]

330. HMR_5615
   alanine [compartment s] + homoserine [cytosol] + Na+ [compartment s] → alanine [cytosol] + homoserine [compartment s] + Na+ [cytosol]

331. HMR_5798
   alanine [cytosol] + homoserine [compartment s] + Na+ [compartment s] → alanine [compartment s] + homoserine [cytosol] + Na+ [cytosol]

332. HMR_5616
   alanine [compartment s] + isoleucine [cytosol] + Na+ [compartment s] → alanine [cytosol] + isoleucine [compartment s] + Na+ [cytosol]

333. HMR_5813
   alanine [cytosol] + isoleucine [compartment s] + Na+ [compartment s] → alanine [compartment s] + isoleucine [cytosol] + Na+ [cytosol]

334. HMR_5832
   alanine [compartment s] + lysine [cytosol] + Na+ [compartment s] → alanine [cytosol] + lysine [compartment s] + Na+ [cytosol]

335. HMR_5908
   alanine [cytosol] + lysine [compartment s] → alanine [compartment s] + lysine [cytosol]

336. HMR_5833
   alanine [compartment s] + arginine [cytosol] + Na+ [compartment s] → alanine [cytosol] + arginine [compartment s] + Na+ [cytosol]

337. HMR_5924
   alanine [cytosol] + arginine [compartment s] → alanine [compartment s] + arginine [cytosol]

338. HMR_5834
   alanine [compartment s] + Na+ [compartment s] + ornithine [cytosol] → alanine [cytosol] + Na+ [cytosol] + ornithine [compartment s]

339. HMR_5940
   alanine [cytosol] + ornithine [compartment s] → alanine [compartment s] + ornithine [cytosol]

340. HMR_5835
   alanine [compartment s] + histidine [cytosol] + Na+ [compartment s] → alanine [cytosol] + histidine [compartment s] + Na+ [cytosol]

341. HMR_5956
   alanine [cytosol] + histidine [compartment s] → alanine [compartment s] + histidine [cytosol]

342. HMR_5836
   alanine [compartment s] + citrulline [cytosol] + Na+ [compartment s] → alanine [cytosol] + citrulline [compartment s] + Na+ [cytosol]

343. HMR_5972
   alanine [cytosol] + citrulline [compartment s] → alanine [compartment s] + citrulline [cytosol]

344. HMR_6372
   alanine [compartment s] + H+ [compartment s] → alanine [cytosol] + H+ [cytosol]

345. HMR_9591
   alanine [compartment s] + chloride [compartment s] + 2 Na+ [compartment s] → alanine [cytosol] + chloride [cytosol] + 2 Na+ [cytosol]

346. HMR 9605
   alanine [compartment s] + H+ [cytosol] + Na+ [compartment s] → alanine [cytosol] + H+ [compartment s] + Na+ [cytosol]

347. HMR_4849
   citrulline [cytosol] ⇌ citrulline [compartment s]

348. HMR_4995
   citrulline [compartment s] + H+ [compartment s] + ornithine [cytosol] → citrulline [cytosol] + H+ [cytosol] + ornithine [compartment s]

349. HMR_5581
   citrulline [cytosol] + lysine [compartment s] ⇌ citrulline [compartment s] + lysine [cytosol]

350. HMR_5584
   arginine [cytosol] + citrulline [compartment s] ⇌ arginine [compartment s] + citrulline [cytosol]

351. HMR_5068
   arginine [compartment s] → arginine [cytosol]

352. HMR_5578
   arginine [cytosol] + lysine [compartment s] ⇌ arginine [compartment s] + lysine [cytosol]

353. HMR_5582
   arginine [cytosol] + ornithine [compartment s] ⇌ arginine [compartment s] + ornithine [cytosol]

354. HMR_5583
   arginine [cytosol] + histidine [compartment s] ⇌ arginine [compartment s] + histidine [cytosol]

355. HMR_5923
   arginine [compartment s] + glycine [cytosol] → arginine [cytosol] + glycine [compartment s]

356. HMR_5828
   arginine [cytosol] + glycine [compartment s] + Na+ [compartment s] → arginine [compartment s] + glycine [cytosol] + Na+ [cytosol]

357. HMR_5925
   arginine [compartment s] + glutamine [cytosol] → arginine [cytosol] + glutamine [compartment s]

358. HMR_5838
   arginine [cytosol] + glutamine [compartment s] + Na+ [compartment s] → arginine [compartment s] + glutamine [cytosol] + Na+ [cytosol]

359. HMR_5926
   arginine [compartment s] + serine [cytosol] → arginine [cytosol] + serine [compartment s]

360. HMR_5843
   arginine [cytosol] + Na+ [compartment s] + serine [compartment s] → arginine [compartment s] + Na+ [cytosol] + serine [cytosol]

361. HMR_5927
   arginine [compartment s] + methionine [cytosol] → arginine [cytosol] + methionine [compartment s]

362. HMR_5848
   arginine [cytosol] + methionine [compartment s] + Na+ [compartment s] → arginine [compartment s] + methionine [cytosol] + Na+ [cytosol]

363. HMR_5928
   arginine [compartment s] + tryptophan [cytosol] → arginine [cytosol] + tryptophan [compartment s]

364. HMR_5853
   arginine [cytosol] + Na+ [compartment s] + tryptophan [compartment s] → arginine [compartment s] + Na+ [cytosol] + tryptophan [cytosol]

365. HMR_5929
   arginine [compartment s] + phenylalanine [cytosol] → arginine [cytosol] + phenylalanine [compartment s]

366. HMR_5858
   arginine [cytosol] + Na+ [compartment s] + phenylalanine [compartment s] → arginine [compartment s] + Na+ [cytosol] + phenylalanine [cytosol]

367. HMR_5930
   arginine [compartment s] + tyrosine [cytosol] → arginine [cytosol] + tyrosine [compartment s]

368. HMR_5863
   arginine [cytosol] + Na+ [compartment s] + tyrosine [compartment s] → arginine [compartment s] + Na+ [cytosol] + tyrosine [cytosol]

369. HMR_5931
   arginine [compartment s] + cysteine [cytosol] → arginine [cytosol] + cysteine [compartment s]

370. HMR_5868
   arginine [cytosol] + cysteine [compartment s] + Na+ [compartment s] → arginine [compartment s] + cysteine [cytosol] + Na+ [cytosol]

371. HMR_5932
   arginine [compartment s] + leucine [cytosol] → arginine [cytosol] + leucine [compartment s]

372. HMR_5873
   arginine [cytosol] + leucine [compartment s] + Na+ [compartment s] → arginine [compartment s] + leucine [cytosol] + Na+ [cytosol]

373. HMR_5933
   arginine [compartment s] + proline [cytosol] → arginine [cytosol] + proline [compartment s]

374. HMR_5878
   arginine [cytosol] + Na+ [compartment s] + proline [compartment s] → arginine [compartment s] + Na+ [cytosol] + proline [cytosol]

375. HMR_5934
   arginine [compartment s] + asparagine [cytosol] → arginine [cytosol] + asparagine [compartment s]

376. HMR_5883
   arginine [cytosol] + asparagine [compartment s] + Na+ [compartment s] → arginine [compartment s] + asparagine [cytosol] + Na+ [cytosol]

377. HMR_5935
   arginine [compartment s] + valine [cytosol] → arginine [cytosol] + valine [compartment s]

378. HMR_5888
   arginine [cytosol] + Na+ [compartment s] + valine [compartment s] → arginine [compartment s] + Na+ [cytosol] + valine [cytosol]

379. HMR_5936
   arginine [compartment s] + threonine [cytosol] → arginine [cytosol] + threonine [compartment s]

380. HMR_5893
   arginine [cytosol] + Na+ [compartment s] + threonine [compartment s] → arginine [compartment s] + Na+ [cytosol] + threonine [cytosol]

381. HMR_5937
   arginine [compartment s] + homoserine [cytosol] → arginine [cytosol] + homoserine [compartment s]

382. HMR_5898
   arginine [cytosol] + homoserine [compartment s] + Na+ [compartment s] → arginine [compartment s] + homoserine [cytosol] + Na+ [cytosol]

383. HMR_5938
   arginine [compartment s] + isoleucine [cytosol] → arginine [cytosol] + isoleucine [compartment s]

384. HMR_5903
   arginine [cytosol] + isoleucine [compartment s] + Na+ [compartment s] → arginine [compartment s] + isoleucine [cytosol] + Na+ [cytosol]

385. HMR_8629
   arginine [compartment s] + Na+ [compartment s] → arginine [cytosol] + Na+ [cytosol]

386. HMR_9592
   arginine [compartment s] + chloride [compartment s] + 2 Na+ [compartment s] → arginine [cytosol] + chloride [cytosol] + 2 Na+ [cytosol]

387. HMR_5092
   isoleucine [cytosol] ⇌ isoleucine [compartment s]

388. HMR_5316
   isoleucine [compartment s] + Na+ [compartment s] → isoleucine [cytosol] + Na+ [cytosol]

389. HMR_5472
   glycine [cytosol] + isoleucine [compartment s] ⇌ glycine [compartment s] + isoleucine [cytosol]

390. HMR_5076
   glycine [compartment s] → glycine [cytosol]

391. HMR_5459
   glutamine [cytosol] + glycine [compartment s] ⇌ glutamine [compartment s] + glycine [cytosol]

392. HMR_5078
   glutamine [cytosol] ⇌ glutamine [compartment s]

393. HMR_5308
   glutamine [compartment s] + Na+ [compartment s] → glutamine [cytosol] + Na+ [cytosol]

394. HMR_5487
   glutamine [cytosol] + serine [compartment s] ⇌ glutamine [compartment s] + serine [cytosol]

395. HMR_5310
   glutamine [compartment s] + H+ [cytosol] + 2 Na+ [compartment s] → glutamine [cytosol] + H+ [compartment s] + 2 Na+ [cytosol]

396. HMR_5488
   glutamine [cytosol] + methionine [compartment s] ⇌ glutamine [compartment s] + methionine [cytosol]

397. HMR_5489
   glutamine [cytosol] + tryptophan [compartment s] ⇌ glutamine [compartment s] + tryptophan [cytosol]

398. HMR_5490
   glutamine [cytosol] + phenylalanine [compartment s] ⇌ glutamine [compartment s] + phenylalanine [cytosol]

399. HMR_5491
   glutamine [cytosol] + tyrosine [compartment s] ⇌ glutamine [compartment s] + tyrosine [cytosol]

400. HMR_5492
   cysteine [cytosol] + glutamine [compartment s] ⇌ cysteine [compartment s] + glutamine [cytosol]

401. HMR_5084
   cysteine [compartment s] → cysteine [cytosol]

402. HMR_5465
   cysteine [cytosol] + glycine [compartment s] ⇌ cysteine [compartment s] + glycine [cytosol]

Subsystem: Transport, extracellular